nicotine degradation I (pyridine pathway) in an organism or community that the file does not name
Subsystem of GCA_000828055.2 (dienerlab/2026_strain_course), a genome-scale metabolic model of an organism or community that the file does not name. It holds 6 reactions and 22 genes.

1. 2-Oxoglutaramate amidohydrolase (rxn00200_c0), EC 3.5.1.3, 3.5.1.111
   H2O + 2-Oxoglutaramate → NH3 + 2-Oxoglutarate  (cytosol)
   Genes: CP010523_2_4145

2. beta-alanine:2-oxoglutarate aminotransferase (rxn00657_c0), EC 2.6.1.19
   2-Oxoglutarate + beta-Alanine ⇌ L-Glutamate + 3-Oxopropanoate  (cytosol)
   Genes: CP010523_2_2413 or CP010523_2_285 or CP010523_2_3099 or CP010523_2_3795 or CP010523_2_4124 or CP010523_2_604

3. 4-Aminobutanoate:2-oxoglutarate aminotransferase (rxn01204_c0), EC 2.6.1.19
   2-Oxoglutarate + GABA ⇌ L-Glutamate + 4-Oxobutanoate  (cytosol)
   Genes: CP010523_2_2413 or CP010523_2_285 or CP010523_2_3795 or CP010523_2_4124 or CP010523_2_604

4. Succinate-semialdehyde:NADP+ oxidoreductase (rxn00509_c0), EC 1.2.1.79
   H2O + NADP + 4-Oxobutanoate → 2 H+ + NADPH + Succinate  (cytosol)
   Genes: CP010523_2_1108 or CP010523_2_1277 or CP010523_2_2298 or CP010523_2_2304 or CP010523_2_2598 or CP010523_2_2751 or CP010523_2_2806 or CP010523_2_3358 or CP010523_2_3364 or CP010523_2_3783 or CP010523_2_3837 or CP010523_2_4123 or CP010523_2_4450 or CP010523_2_4470 or CP010523_2_4575

5. 2-Oxosuccinamate amidohydrolase (rxn00254_c0), EC 3.5.1.3, 3.5.1.111
   H2O + 2-Oxosuccinamate → NH3 + Oxaloacetate  (cytosol)
   Genes: CP010523_2_4145

6. Monoamide of a dicarboxylic acid amidohydrolase (rxn06489_c0), EC 3.5.1.3, 3.5.1.111
   H2O + Monoamide of a dicarboxylic acid ⇌ NH3 + Dicarboxylate  (cytosol)
   Genes: CP010523_2_4145

Genes: CP010523_2_4145, CP010523_2_1108, CP010523_2_1277, CP010523_2_2298, CP010523_2_2304, CP010523_2_2598, CP010523_2_2751, CP010523_2_2806, CP010523_2_3358, CP010523_2_3364, CP010523_2_3783, CP010523_2_3837, CP010523_2_4123, CP010523_2_4450, CP010523_2_4470, CP010523_2_4575, CP010523_2_2413, CP010523_2_285, CP010523_2_3099, CP010523_2_3795, CP010523_2_4124, CP010523_2_604